NT5024 (franciscozorrilla/melanie_screen_GEMs): Cysteine Metabolism
Organism: an organism or community that the file does not name
11 reactions and 10 genes.
The model file names no subsystems; reactions are grouped by the subsystem or pathway that their identifiers have in BiGG, VMH, KEGG or MetaCyc, so a group may be only a fragment of its pathway.

1. Alanyl aminopeptidase (cys-gly), EC 3.4.13.18
   Cys-Gly + H2O -> L-Cysteine + Glycine  (cytosol)
   Genes: NZ_CP089331_1_1260

2. Cysteine synthase  Thiosulfate, EC 2.5.1.47, 2.5.1.49, 4.2.99.8
   O-Acetyl-L-serine + Reduced thioredoxin + Thiosulfate <-> Acetate + L-Cysteine + H+ + Sulfite + Oxidized thioredoxin  (cytosol)

3. Cysteine desulfurase
   L-Cysteine -> L-Alanine + Sulfur  (cytosol)
   Genes: NZ_CP089331_1_1260

4. Sulfate adenyltransferase, EC 2.7.7.4
   ATP + GTP + H2O + Sulfate -> Adenosine 5'-phosphosulfate + GDP + Phosphate + Diphosphate  (cytosol)
   Genes: NZ_CP089331_1_1536 or NZ_CP089331_1_2028

5. Adenylyl-sulfate kinase, EC 2.7.1.25
   Adenosine 5'-phosphosulfate + ATP -> ADP + H+ + 3'-Phosphoadenylyl sulfate  (cytosol)
   Genes: NZ_CP089331_1_2250

6. Phosphoadenylyl-sulfate reductase (thioredoxin), EC 1.8.4.8
   3'-Phosphoadenylyl sulfate + Reduced thioredoxin -> 2 H+ + Adenosine 3',5'-bisphosphate + Sulfite + Oxidized thioredoxin  (cytosol)
   Genes: NZ_CP089331_1_1793

7. 3',5'-bisphosphate nucleotidase, EC 3.1.3.7
   H2O + Adenosine 3',5'-bisphosphate -> AMP + Phosphate  (cytosol)

8. Serine O-acetyltransferase, EC 2.3.1.30
   Acetyl-CoA + L-Serine <-> O-Acetyl-L-serine + CoA  (cytosol)
   Genes: NZ_CP089331_1_1768 or NZ_CP089331_1_2127 or NZ_CP089331_1_626

9. Cysteine synthase, EC 2.5.1.65
   O-Acetyl-L-serine + Hydrogen sulfide -> Acetate + L-Cysteine + H+  (cytosol)
   Genes: NZ_CP089331_1_760

10. O-acetyl-L-serine sulfhydrylase, EC 2.5.1.47
   O-Acetyl-L-serine + Thiosulfate -> Acetate + S-Sulfo-L-cysteine  (cytosol)
   Genes: NZ_CP089331_1_1017

11. S-sulfo-L-cysteine sulfite lyase
   2 Reduced glutathione + S-Sulfo-L-cysteine -> L-Cysteine + Oxidized glutathione + H+ + Sulfite  (cytosol)

Genes: NZ_CP089331_1_2250, NZ_CP089331_1_1260, NZ_CP089331_1_760, NZ_CP089331_1_1793, NZ_CP089331_1_1536, NZ_CP089331_1_2028, NZ_CP089331_1_1768, NZ_CP089331_1_2127, NZ_CP089331_1_626, NZ_CP089331_1_1017